One subsystem of phaeogem Phytophthora infestans, a genome-scale metabolic model of Phytophthora infestans: 4 reactions and 25 genes.

reaction | equation | compartment | EC | gene rule | PMID
Biotin holoenzyme synthetase | a [biotin carboxyl-carrier protein]-L-lysine + biotin + ATP -> diphosphate + AMP + a [biotin carboxyl-carrier protein]-N6-biotinyl-L-lysine + H+ | cytosol | - | (PITG_12194T0) or (PITG_12193T0) or (PITG_14886T0) or (PITG_03498T0) | -
RXN-7101 | 2 a [biotin carboxyl-carrier protein]-N6-biotinyl-L-lysine -> a [biotin carboxyl-carrier-protein dimer]-N6-biotinyl-L-lysine | cytosol | - | - | -
biotin carboxylase | hydrogencarbonate + a [biotin carboxyl-carrier-protein dimer]-N6-biotinyl-L-lysine + ATP -> phosphate + a [carboxyl-carrier protein dimer]-N6-carboxybiotinyl-L-lysine + ADP + H+ | cytosol | - | (PITG_18706T0) or (PITG_04658T0 and PITG_20125T0) or (PITG_07793T0) or (PITG_22865T0) or (PITG_06448T0) or (PITG_18891T0) or (PITG_04555T0 and PITG_04554T0 and PITG_14071T0 and PITG_18706T0) | -
RXN0-5055 | acetyl-CoA + a [carboxyl-carrier protein dimer]-N6-carboxybiotinyl-L-lysine -> malonyl-CoA + a [biotin carboxyl-carrier-protein dimer]-N6-biotinyl-L-lysine | cytosol | - | (PITG_07793T0) or (PITG_07975T0) or (PITG_00597T0 and PITG_20593T0) or (PITG_18706T0) or (PITG_02115T0) or (PITG_20598T0 and PITG_22453T0) or (PITG_18891T0) or (PITG_19671T0) or (PITG_10461T0) or (PITG_04555T0 and PITG_04554T0 and PITG_14071T0 and PITG_18706T0) or (PITG_11229T0) or (PITG_09260T0) or (PITG_11605T0) | -

Subsystem: biotin-carboxyl carrier protein assembly